# Fatty acid metabolism - Pseudarthrobacter psychrotolerans
KEGG pathway psey01212
Organism: Pseudarthrobacter psychrotolerans (Prokaryotes > Bacteria > Actinomycetota > Pseudarthrobacter)
Genes are placed on KEGG's reference pathway by orthology. The organism may not use every step.
Class: Pathway map

Fatty acid biosynthesis, initiation (module M00082, partly present):
Step 1: Acetyl-CoA => Malonyl-CoA. ATP + Acetyl-CoA + HCO3- <=> ADP + Orthophosphate + Malonyl-CoA (R00742, EC 6.4.1.2). Catalysed by acetyl-CoA/propionyl-CoA/long-chain acyl-CoA carboxylase, biotin carboxylase, biotin carboxyl carrier protein: GU243_22895.
Step 2: Malonyl-CoA => Malonyl-[acyl-carrier protein]. Malonyl-CoA + Acyl-carrier protein <=> CoA + Malonyl-[acyl-carrier protein] (R01626, EC 2.3.1.39). Catalysed by [acyl-carrier-protein] S-malonyltransferase: GU243_06360.
Step 3: From the substrate of step 1: Acetyl-CoA => Acetyl-[acyl-carrier protein]. Reaction R01624. No gene is listed for this step.
Step 4: Acetyl-[acyl-carrier protein] + Malonyl-[acyl-carrier protein] => Acetoacetyl-[acp]. Acetyl-[acyl-carrier protein] + Malonyl-[acyl-carrier protein] <=> Acetoacetyl-[acp] + CO2 + Acyl-carrier protein (R04355, EC 2.3.1.179). Catalysed by 3-oxoacyl-[acyl-carrier-protein] synthase II: GU243_06375, GU243_17820.
* Alternative to steps 3-4: Acetyl-CoA + Malonyl-[acyl-carrier protein] => Acetoacetyl-[acp]. Acetyl-CoA + Malonyl-[acyl-carrier protein] <=> Acetoacetyl-[acp] + CoA + CO2 (R10707, EC 2.3.1.180). Catalysed by 3-oxoacyl-[acyl-carrier-protein] synthase III: fabH (GU243_06365).

Further reactions:
* Acetoacetyl-[acp] => (3R)-3-Hydroxybutanoyl-[acyl-carrier protein]. (3R)-3-Hydroxybutanoyl-[acyl-carrier protein] + NADP+ <=> Acetoacetyl-[acp] + NADPH + H+ (R04533, EC 1.1.1.100). Catalysed by 3-oxoacyl-[acyl-carrier protein] reductase: GU243_04430, GU243_04535, GU243_13590, GU243_22070.
* Butyryl-[acp] + Malonyl-[acyl-carrier protein] => 3-Oxohexanoyl-[acp]. Butyryl-[acp] + Malonyl-[acyl-carrier protein] <=> 3-Oxohexanoyl-[acp] + CO2 + Acyl-carrier protein (R04952, EC 2.3.1.179). Catalysed by 3-oxoacyl-[acyl-carrier-protein] synthase II: GU243_06375, GU243_17820.
* 3-Oxohexanoyl-[acp] => (3R)-3-Hydroxyhexanoyl-[acyl-carrier protein]. (3R)-3-Hydroxyhexanoyl-[acyl-carrier protein] + NADP+ <=> 3-Oxohexanoyl-[acp] + NADPH + H+ (R04953, EC 1.1.1.100). Catalysed by 3-oxoacyl-[acyl-carrier protein] reductase: GU243_04430, GU243_04535, GU243_13590, GU243_22070.
* Hexanoyl-[acp] + Malonyl-[acyl-carrier protein] => 3-Oxooctanoyl-[acp]. Hexanoyl-[acp] + Malonyl-[acyl-carrier protein] <=> 3-Oxooctanoyl-[acp] + CO2 + Acyl-carrier protein (R04957, EC 2.3.1.179). Catalysed by 3-oxoacyl-[acyl-carrier-protein] synthase II: GU243_06375, GU243_17820.
* 3-Oxooctanoyl-[acp] => (3R)-3-Hydroxyoctanoyl-[acyl-carrier protein]. (3R)-3-Hydroxyoctanoyl-[acyl-carrier protein] + NADP+ <=> 3-Oxooctanoyl-[acp] + NADPH + H+ (R04536, EC 1.1.1.100). Catalysed by 3-oxoacyl-[acyl-carrier protein] reductase: GU243_04430, GU243_04535, GU243_13590, GU243_22070.
* Octanoyl-[acp] + Malonyl-[acyl-carrier protein] => 3-Oxodecanoyl-[acp]. Octanoyl-[acp] + Malonyl-[acyl-carrier protein] <=> 3-Oxodecanoyl-[acp] + CO2 + Acyl-carrier protein (R04960, EC 2.3.1.179). Catalysed by 3-oxoacyl-[acyl-carrier-protein] synthase II: GU243_06375, GU243_17820.
* 3-Oxodecanoyl-[acp] => (3R)-3-Hydroxydecanoyl-[acyl-carrier protein]. (3R)-3-Hydroxydecanoyl-[acyl-carrier protein] + NADP+ <=> 3-Oxodecanoyl-[acp] + NADPH (R04534, EC 1.1.1.100). Catalysed by 3-oxoacyl-[acyl-carrier protein] reductase: GU243_04430, GU243_04535, GU243_13590, GU243_22070.
* Decanoyl-[acp] + Malonyl-[acyl-carrier protein] => 3-Oxododecanoyl-[acp]. Decanoyl-[acp] + Malonyl-[acyl-carrier protein] <=> 3-Oxododecanoyl-[acp] + CO2 + Acyl-carrier protein (R04963, EC 2.3.1.179). Catalysed by 3-oxoacyl-[acyl-carrier-protein] synthase II: GU243_06375, GU243_17820.
* 3-Oxododecanoyl-[acp] => (3R)-3-Hydroxydodecanoyl-[acyl-carrier protein]. (3R)-3-Hydroxydodecanoyl-[acyl-carrier protein] + NADP+ <=> 3-Oxododecanoyl-[acp] + NADPH + H+ (R04964, EC 1.1.1.100). Catalysed by 3-oxoacyl-[acyl-carrier protein] reductase: GU243_04430, GU243_04535, GU243_13590, GU243_22070.
* Dodecanoyl-[acyl-carrier protein] + Malonyl-[acyl-carrier protein] => 3-Oxotetradecanoyl-[acp]. Dodecanoyl-[acyl-carrier protein] + Malonyl-[acyl-carrier protein] <=> 3-Oxotetradecanoyl-[acp] + CO2 + Acyl-carrier protein (R04726, EC 2.3.1.179). Catalysed by 3-oxoacyl-[acyl-carrier-protein] synthase II: GU243_06375, GU243_17820.
* 3-Oxotetradecanoyl-[acp] => (3R)-3-Hydroxytetradecanoyl-[acyl-carrier protein]. (3R)-3-Hydroxytetradecanoyl-[acyl-carrier protein] + NADP+ <=> 3-Oxotetradecanoyl-[acp] + NADPH + H+ (R04566, EC 1.1.1.100). Catalysed by 3-oxoacyl-[acyl-carrier protein] reductase: GU243_04430, GU243_04535, GU243_13590, GU243_22070.
* Tetradecanoyl-[acp] + Malonyl-[acyl-carrier protein] => 3-Oxohexadecanoyl-[acp]. Tetradecanoyl-[acp] + Malonyl-[acyl-carrier protein] <=> 3-Oxohexadecanoyl-[acp] + CO2 + Acyl-carrier protein (R04968, EC 2.3.1.179). Catalysed by 3-oxoacyl-[acyl-carrier-protein] synthase II: GU243_06375, GU243_17820.
* 3-Oxohexadecanoyl-[acp] => (3R)-3-Hydroxypalmitoyl-[acyl-carrier protein]. (3R)-3-Hydroxypalmitoyl-[acyl-carrier protein] + NADP+ <=> 3-Oxohexadecanoyl-[acp] + NADPH + H+ (R04543, EC 1.1.1.100). Catalysed by 3-oxoacyl-[acyl-carrier protein] reductase: GU243_04430, GU243_04535, GU243_13590, GU243_22070.
* Palmitoyl-CoA => trans-Hexadec-2-enoyl-CoA. Palmitoyl-CoA + FAD <=> trans-Hexadec-2-enoyl-CoA + FADH2 (R01279, EC 1.3.3.6). Catalysed by acyl-CoA oxidase: GU243_04520.
* trans-Hexadec-2-enoyl-CoA <=> (S)-3-Hydroxyhexadecanoyl-CoA. (S)-3-Hydroxyhexadecanoyl-CoA <=> trans-Hexadec-2-enoyl-CoA + H2O (R04738, EC 4.2.1.17). Catalysed by enoyl-CoA hydratase: GU243_18740.
* Tetradecanoyl-CoA => trans-Tetradec-2-enoyl-CoA. Tetradecanoyl-CoA + FAD <=> trans-Tetradec-2-enoyl-CoA + FADH2 (R03990, EC 1.3.3.6). Catalysed by acyl-CoA oxidase: GU243_04520.
* trans-Tetradec-2-enoyl-CoA <=> (S)-3-Hydroxytetradecanoyl-CoA. (S)-3-Hydroxytetradecanoyl-CoA <=> trans-Tetradec-2-enoyl-CoA + H2O (R04740, EC 4.2.1.17). Catalysed by enoyl-CoA hydratase: GU243_18740.
* Lauroyl-CoA => 2-trans-Dodecenoyl-CoA. Lauroyl-CoA + FAD <=> 2-trans-Dodecenoyl-CoA + FADH2 (R03857, EC 1.3.3.6). Catalysed by acyl-CoA oxidase: GU243_04520.
* 2-trans-Dodecenoyl-CoA <=> (S)-3-Hydroxydodecanoyl-CoA. (S)-3-Hydroxydodecanoyl-CoA <=> 2-trans-Dodecenoyl-CoA + H2O (R04170, EC 4.2.1.17). Catalysed by enoyl-CoA hydratase: GU243_18740.
* Decanoyl-CoA => trans-Dec-2-enoyl-CoA. Decanoyl-CoA + FAD <=> trans-Dec-2-enoyl-CoA + FADH2 (R04754, EC 1.3.3.6). Catalysed by acyl-CoA oxidase: GU243_04520.
* trans-Dec-2-enoyl-CoA <=> (S)-Hydroxydecanoyl-CoA. (S)-Hydroxydecanoyl-CoA <=> trans-Dec-2-enoyl-CoA + H2O (R04744, EC 4.2.1.17). Catalysed by enoyl-CoA hydratase: GU243_18740.
* Octanoyl-CoA => trans-Oct-2-enoyl-CoA. Octanoyl-CoA + FAD <=> trans-Oct-2-enoyl-CoA + FADH2 (R03777, EC 1.3.3.6). Catalysed by acyl-CoA oxidase: GU243_04520.
* trans-Oct-2-enoyl-CoA <=> (S)-3-Hydroxyoctanoyl-CoA. (S)-3-Hydroxyoctanoyl-CoA <=> trans-Oct-2-enoyl-CoA + H2O (R04746, EC 4.2.1.17). Catalysed by enoyl-CoA hydratase: GU243_18740.
* Hexanoyl-CoA => trans-Hex-2-enoyl-CoA. Hexanoyl-CoA + FAD <=> trans-Hex-2-enoyl-CoA + FADH2 (R04751, EC 1.3.3.6). Catalysed by acyl-CoA oxidase: GU243_04520.
* trans-Hex-2-enoyl-CoA <=> (S)-Hydroxyhexanoyl-CoA. (S)-Hydroxyhexanoyl-CoA <=> trans-Hex-2-enoyl-CoA + H2O (R04749, EC 4.2.1.17). Catalysed by enoyl-CoA hydratase: GU243_18740.
* 3-Oxohexanoyl-CoA <=> Butanoyl-CoA + Acetyl-CoA. Acetyl-CoA + Butanoyl-CoA <=> CoA + 3-Oxohexanoyl-CoA (R01177, EC 2.3.1.9). Catalysed by acetyl-CoA C-acetyltransferase: GU243_04385, GU243_04530, GU243_09660, GU243_13270, GU243_14800, GU243_16735, GU243_18840, GU243_23805.
* Butanoyl-CoA <=> Crotonoyl-CoA. Butanoyl-CoA + FAD <=> FADH2 + Crotonoyl-CoA (R01175, EC 1.3.3.6). Catalysed by acyl-CoA oxidase: GU243_04520.
* Crotonoyl-CoA <=> (S)-3-Hydroxybutanoyl-CoA. (S)-3-Hydroxybutanoyl-CoA <=> Crotonoyl-CoA + H2O (R03026, EC 4.2.1.17). Catalysed by enoyl-CoA hydratase: GU243_18740.
* Acetoacetyl-CoA <=> Acetyl-CoA. 2 Acetyl-CoA <=> CoA + Acetoacetyl-CoA (R00238, EC 2.3.1.9). Catalysed by acetyl-CoA C-acetyltransferase: GU243_04385, GU243_04530, GU243_09660, GU243_13270, GU243_14800, GU243_16735, GU243_18840, GU243_23805.
* (6Z,9Z,12Z,15Z,18Z,21Z)-Tetracosahexaenoyl-CoA => (2E,6Z,9Z,12Z,15Z,18Z,21Z)-Tetracosaheptaenoyl-CoA. (6Z,9Z,12Z,15Z,18Z,21Z)-Tetracosahexaenoyl-CoA + Oxygen <=> (2E,6Z,9Z,12Z,15Z,18Z,21Z)-Tetracosaheptaenoyl-CoA + Hydrogen peroxide (R07934, EC 1.3.3.6). Catalysed by acyl-CoA oxidase: GU243_04520.
* (6Z,9Z,12Z,15Z,18Z)-Tetracosapentaenoyl-CoA => (2E,6Z,9Z,12Z,15Z,18Z)-Tetracosahexaenoyl-CoA. (6Z,9Z,12Z,15Z,18Z)-Tetracosapentaenoyl-CoA + Oxygen <=> (2E,6Z,9Z,12Z,15Z,18Z)-Tetracosahexaenoyl-CoA + Hydrogen peroxide (R07950, EC 1.3.3.6). Catalysed by acyl-CoA oxidase: GU243_04520.
* Hexadecanoic acid => Palmitoyl-CoA. ATP + Hexadecanoic acid + CoA <=> AMP + Palmitoyl-CoA + Diphosphate (R01280, EC 6.2.1.3). Catalysed by long-chain-fatty-acid---CoA ligase: GU243_02145, GU243_05715, GU243_14805, GU243_22660, GU243_23835.
* Hexadecanoyl-[acp] => 3-Oxostearoyl-[acp]. Hexadecanoyl-[acp] + Malonyl-[acyl-carrier protein] <=> 3-Oxostearoyl-[acp] + Acyl-carrier protein + CO2 (R07762, EC 2.3.1.179). Catalysed by 3-oxoacyl-[acyl-carrier-protein] synthase II: GU243_06375, GU243_17820.
* 3-Oxostearoyl-[acp] => (3R)-3-Hydroxyoctadecanoyl-[acyl-carrier protein]. 3-Oxostearoyl-[acp] + NADPH + H+ <=> (3R)-3-Hydroxyoctadecanoyl-[acyl-carrier protein] + NADP+ (R07763, EC 1.1.1.100). Catalysed by 3-oxoacyl-[acyl-carrier protein] reductase: GU243_04430, GU243_04535, GU243_13590, GU243_22070.
* Links Stearoyl-CoA and Oleoyl-CoA. Stearoyl-CoA + NADPH + H+ + Oxygen <=> Oleoyl-CoA + NADP+ + 2 H2O (R12048, EC 1.14.19.-). Catalysed by NADPH-dependent stearoyl-CoA 9-desaturase: GU243_12590.

Modules complete in this genome:
* beta-Oxidation, acyl-CoA synthesis (M00086)
